One subsystem of AGORA2 Salmonella enterica subsp enterica serovar Newport str CVM 35188, a genome-scale metabolic model of Salmonella enterica subsp enterica serovar Newport str CVM 35188, version 2.01: 28 reactions and 59 genes.

- 2-(alpha-D-Mannosyl)-3-phosphoglycerate + H2O ⇌ H+ + 2(alpha-D-Mannosyl)-D-glycerate + phosphate in the cytosol. alpha-D-mannosyl-3-phosphoglycerate phosphohydrolase, encoded by WP_001748281.1.
- ATP + Erythritol ⇌ ADP + D-Erythritol 4-phosphate in the cytosol. ATP:erythritol 4-phosphotransferase, encoded by SEEN188_RS32350 or WP_000136809.1.
- beta-D-fructofuranose 2,6-bisphosphate(4-) + H2O → D-Fructose 6-phosphate + phosphate in the cytosol. Fructose-2, 6-Bisphosphate 2-Phosphatase (EC 3.1.3.46), encoded by SEEN188_RS39230 or SEEN188_RS32260 or SEEN188_RS28220.
- ADP + D-Fructose 6-phosphate ⇌ AMP + D-Fructose 1,6-bisphosphate + H+ in the cytosol. ADP:D-fructose-6-phosphate 1-phosphotransferase, encoded by WP_000350272.1 or SEEN188_RS42965 or WP_000844728.1 or SEEN188_RS43385 or WP_001520529.1.
- D-Mannitol 1-phosphate + NAD+ ⇌ D-Fructose 6-phosphate + H+ + NADH in the cytosol. mannitol-1-phosphate 5-dehydrogenase (EC 1.1.1.17), encoded by (SEEN188_RS44755 or WP_026036968.1) or (SEEN188_RS44755 or WP_026036968.1).
- D-Mannose 6-phosphate ⇌ D-Fructose 6-phosphate in the cytosol. Mannose-6-Phosphate Isomerase (EC 5.3.1.8), encoded by SEEN188_RS40365 or SEEN188_RS40485 or WP_001170618.1 or SEEN188_RS32425 or SEEN188_RS36280.
- NAD+ + D-Sorbitol 6-phosphate ⇌ D-Fructose 6-phosphate + H+ + NADH in the cytosol. sorbitol-6-phosphate dehydrogenase (EC 1.1.1.140), encoded by SEEN188_RS31570 or SEEN188_RS31570.
- L-fucose ⇌ L-fuculose in the cytosol. L-fucose isomerase (EC 5.3.1.25), encoded by WP_000724126.1 or SEEN188_RS26635.
- ATP + L-fuculose → ADP + L-Fuculose 1-phosphate + H+ in the cytosol. L-fuculokinase (EC 2.7.1.51), encoded by WP_000806780.1 or SEEN188_RS26630.
- L-Fuculose 1-phosphate ⇌ Dihydroxyacetone phosphate + (S)-lactaldehyde in the cytosol. L-fuculose 1-phosphate aldolase (EC 4.1.2.17), encoded by SEEN188_RS26645 or SEEN188_RS24370.
- D-Fructose 1-phosphate ⇌ Dihydroxyacetone phosphate + D-Glyceraldehyde in the cytosol. D-Fructose 1-Phosphate D-Glyceraldehyde-3-Phosphate-Lyase (EC 4.1.2.13), encoded by SEEN188_RS26170.
- L-Rhamnulose 1-phosphate ⇌ Dihydroxyacetone phosphate + (S)-lactaldehyde in the cytosol. Rhamnulose-1-phosphate aldolase (EC 4.1.2.19), encoded by SEEN188_RS32555 or WP_001179700.1.
- ATP + D-Glyceraldehyde → ADP + Glyceraldehyde 3-phosphate + H+ in the cytosol. Triokinase (EC 2.7.1.28), encoded by SEEN188_RS41340 or SEEN188_RS39080 or WP_000706493.1 or SEEN188_RS26715 or WP_000706323.1 or WP_000706377.1.
- ATP + L-fucose → ADP + L-Fucose 1-phosphate + H+ in the cytosol. Fucokinase (EC 2.7.1.52), encoded by WP_000091249.1 or SEEN188_RS33450 or WP_001520582.1.
- GDP + H+ + D-Mannose 1-phosphate → GDP-alpha-D-mannose(2-) + phosphate in the cytosol. Mannose-1-Phosphate Guanylyltransferase (GDP) (EC 2.7.7.22), encoded by (SEEN188_RS40365 or SEEN188_RS40485) or (SEEN188_RS40485 or SEEN188_RS40365).
- GDP-alpha-D-mannose(2-) → GDP-4-dehydro-6-deoxy-alpha-D-mannose(2-) + H2O in the cytosol. GDP-D-Mannose Dehydratase (EC 4.2.1.47), encoded by WP_000048160.1 or SEEN188_RS40505.
- GDP-4-dehydro-6-deoxy-alpha-D-mannose(2-) + H+ + NADPH → GDP-L-fucose(2-) + NADP+ in the cytosol. GDP-L-Fucose Synthase (EC 1.1.1.271), encoded by SEEN188_RS40500.
- H2O + mannotriose (beta-1,4) ⇌ D-Galactose + Melibiose in the cytosol. Alpha-galactosidase (EC 3.2.1.22), encoded by SEEN188_RS45035.
- D-Mannitol + NAD+ ⇌ H+ + D-Mannose + NADH in the cytosol. mannitol:NAD+ 1-oxidoreductase, encoded by WP_000965540.1.
- ATP + D-Mannose → ADP + H+ + D-Mannose 6-phosphate in the cytosol. Hexokinase (D-Mannose:ATP) (EC 2.7.1.1, 2.7.1.7), no gene assigned.
- D-Mannose 1-phosphate ⇌ D-Mannose 6-phosphate in the cytosol. Phosphomannomutase (EC 5.4.2.8), encoded by SEEN188_RS40480 or SEEN188_RS40360 or WP_000790549.1.
- L-Rhamnose ⇌ L-Rhamnulose in the cytosol. L-rhamnose isomerase (EC 5.3.1.14), encoded by (SEEN188_RS32550 or WP_000211476.1) or (SEEN188_RS32550 or WP_000211476.1).
- ATP + L-Rhamnulose → ADP + H+ + L-Rhamnulose 1-phosphate in the cytosol. rhamnulokinase (EC 2.7.1.5), encoded by WP_000143970.1 or SEEN188_RS32545.
- NAD+ + D-glucitol → D-Fructose + H+ + NADH in the cytosol. D-Sorbitol Dehydrogenase (D-Fructose Producing) (EC 1.1.1.14, 1.1.1.15), no gene assigned.
- ATP + D-Fructose → ADP + D-Fructose 6-phosphate + H+ in the cytosol. Hexokinase (D-Fructose:ATP) (EC 2.7.1.1, 2.7.1.4), encoded by SEEN188_RS32445 or WP_001219270.1.
- ATP + D-Fructose → ADP + D-Fructose 1-phosphate + H+ in the cytosol. Ketohexokinase (EC 2.7.1.3), encoded by SEEN188_RS34015.
- D-glucose ⇌ D-Fructose in the cytosol. xylose isomerase (EC 5.3.1.5), encoded by (SEEN188_RS44635 or WP_001149561.1) or (SEEN188_RS45395 or WP_000790042.1).
- H2O + NAD+ + Salicylaldehyde ⇌ 2 H+ + NADH + Salicylic acid, o-Hydroxybenzoic acid in the cytosol. salicylaldehyde:NAD+ oxidoreductase, encoded by WP_001289138.1 or SEEN188_RS44030 or WP_000799940.1.

Subsystem: Fructose and mannose metabolism